ecModel_batch (SysBioChalmers/workshops): Biosynthesis of secondary metabolites (part 3 of 8)
Organism: Saccharomyces cerevisiae S288C
1125 reactions and 293 genes.

reaction | equation | compartment | EC | gene rule | PMID
r_1022No1: succinate-CoA ligase (ADP-forming) (No1) | ADP [mitochondrion] + phosphate [mitochondrion] + succinyl-CoA [mitochondrion] + 1.382e-06 prot_P53312 [cytoplasm] + 1.382e-06 prot_P53598 [cytoplasm] → ATP [mitochondrion] + CoA [mitochondrion] + succinate [mitochondrion] | several | - | LSC2 [YGR244C] and LSC1 [YOR142W] | -
arm_r_1021: succinate dehydrogenase (ubiquinone-6) (arm) | succinate + ubiquinone-6 → pmet_r_1021 | mitochondrion | - | (SDH4 [YDR178W] and SDH9 [YJL045W] and SDH3 [YKL141W] and SDH2 [YLL041C]) or (SDH4 [YDR178W] and SDH3 [YKL141W] and SDH1 [YKL148C] and SDH2 [YLL041C]) or (SHH4 [YLR164W] and SDH9 [YJL045W] and SDH3 [YKL141W] and SDH2 [YLL041C]) | -
r_1021No1: succinate dehydrogenase (ubiquinone-6) (No1) | pmet_r_1021 [mitochondrion] + 1.6633e-06 prot_P21801 [cytoplasm] + 1.6633e-06 prot_P33421 [cytoplasm] + 1.6633e-06 prot_P37298 [cytoplasm] + 1.6633e-06 prot_P47052 [cytoplasm] → fumarate [mitochondrion] + ubiquinol-6 [mitochondrion] | several | - | SDH4 [YDR178W] and SDH9 [YJL045W] and SDH3 [YKL141W] and SDH2 [YLL041C] | -
r_0451No1: fumarase (No1) | fumarate [mitochondrion] + H2O [mitochondrion] + 2.6838e-07 prot_P08417 [cytoplasm] → (S)-malate [mitochondrion] | several | - | FUM1 [YPL262W] | -
r_0713No1: malate dehydrogenase (No1) | (S)-malate [mitochondrion] + NAD [mitochondrion] + 1.4589e-06 prot_P17505 [cytoplasm] → H+ [mitochondrion] + NADH [mitochondrion] + oxaloacetate [mitochondrion] | several | - | MDH1 [YKL085W] | -
r_0028No1: 2-methylcitrate synthase (No1) | H2O [mitochondrion] + oxaloacetate [mitochondrion] + propionyl-CoA [mitochondrion] + 1.9659e-06 prot_P43635 [cytoplasm] → 2-methylcitrate [mitochondrion] + CoA [mitochondrion] + H+ [mitochondrion] | several | - | CIT3 [YPR001W] | -
arm_r_0300: citrate synthase (arm) | acetyl-CoA + H2O + oxaloacetate → pmet_r_0300 | mitochondrion | - | CIT1 [YNR001C] or CIT3 [YPR001W] | -
r_0300No1: citrate synthase (No1) | pmet_r_0300 [mitochondrion] + 1.9659e-06 prot_P00890 [cytoplasm] → citrate [mitochondrion] + CoA [mitochondrion] + H+ [mitochondrion] | several | - | CIT1 [YNR001C] | -
r_0302No1: citrate to cis-aconitate(3-) (No1) | citrate [mitochondrion] + 1.9384e-06 prot_P19414 [cytoplasm] → cis-aconitate [mitochondrion] + H2O [mitochondrion] | several | - | ACO1 [YLR304C] | -
r_0280No1: cis-aconitate(3-) to isocitrate (No1) | cis-aconitate [mitochondrion] + H2O [mitochondrion] + 1.9384e-06 prot_P19414 [cytoplasm] → isocitrate [mitochondrion] | several | - | ACO1 [YLR304C] | -
r_0658No1: isocitrate dehydrogenase (NAD+) (No1) | isocitrate [mitochondrion] + NAD [mitochondrion] + 9.2593e-06 prot_P28241 [cytoplasm] + 9.2593e-06 prot_P28834 [cytoplasm] → 2-oxoglutarate [mitochondrion] + CO2 [mitochondrion] + NADH [mitochondrion] | several | - | IDH1 [YNL037C] and IDH2 [YOR136W] | -
r_1088No1: valine transaminase, mitochondiral (No1) | 2-oxoglutarate [mitochondrion] + L-valine [mitochondrion] + 2.2474e-07 prot_P38891 [cytoplasm] → 3-methyl-2-oxobutanoate [mitochondrion] + L-glutamate [mitochondrion] | several | - | BAT1 [YHR208W] | -
r_0025No1: 2-isopropylmalate synthase (No1) | 3-methyl-2-oxobutanoate [mitochondrion] + acetyl-CoA [mitochondrion] + H2O [mitochondrion] + 2.0143e-05 prot_P06208 [cytoplasm] → 2-isopropylmalate [mitochondrion] + CoA [mitochondrion] + H+ [mitochondrion] | several | - | LEU4 [YNL104C] | -
r_1088_REVNo1: valine transaminase, mitochondiral (reversible) (No1) | 3-methyl-2-oxobutanoate [mitochondrion] + L-glutamate [mitochondrion] + 2.584e-07 prot_P38891 [cytoplasm] → 2-oxoglutarate [mitochondrion] + L-valine [mitochondrion] | several | - | BAT1 [YHR208W] | -
r_0480No1: glutamyl-tRNA synthetase (No1) | ATP [mitochondrion] + L-glutamate [mitochondrion] + tRNA(Glu) [mitochondrion] + 0.00019984 prot_P48525 [cytoplasm] → AMP [mitochondrion] + diphosphate [mitochondrion] + Glu-tRNA(Glu) [mitochondrion] | several | - | MSE1 [YOL033W] | -
arm_r_0761: N-acteylglutamate synthase (arm) | acetyl-CoA + L-glutamate → pmet_r_0761 | mitochondrion | - | ARG2 [YJL071W] or ARG7 [YMR062C] | -
r_0761No1: N-acteylglutamate synthase (No1) | pmet_r_0761 [mitochondrion] + 0.0012626 prot_P40360 [cytoplasm] → CoA [mitochondrion] + H+ [mitochondrion] + N-acetyl-L-glutamate [mitochondrion] | several | - | ARG2 [YJL071W] | -
r_0115No1: acetylglutamate kinase (No1) | ATP [mitochondrion] + N-acetyl-L-glutamate [mitochondrion] + 3.6075e-05 prot_Q01217 [cytoplasm] → ADP [mitochondrion] + N-acetyl-L-gamma-glutamyl phosphate [mitochondrion] | several | - | ARG56 [YER069W] | -
r_0759No1: N-acetyl-g-glutamyl-phosphate reductase (No1) | H+ [mitochondrion] + N-acetyl-L-gamma-glutamyl phosphate [mitochondrion] + NADPH [mitochondrion] + 3.6075e-05 prot_Q01217 [cytoplasm] → 2-acetamido-5-oxopentanoate [mitochondrion] + NADP(+) [mitochondrion] + phosphate [mitochondrion] | several | - | ARG56 [YER069W] | -
arm_r_0175: aldehyde dehydrogenase (acetylaldehyde, NADP) (arm) | acetaldehyde + H2O + NADP(+) → pmet_r_0175 | mitochondrion | - | ALD5 [YER073W] or ALD4 [YOR374W] | -
r_0175No1: aldehyde dehydrogenase (acetylaldehyde, NADP) (No1) | pmet_r_0175 [mitochondrion] + 7.7375e-06 prot_P40047 [cytoplasm] → acetate [mitochondrion] + 2 H+ [mitochondrion] + NADPH [mitochondrion] | several | - | ALD5 [YER073W] | -
r_0113No1: acetyl-CoA synthetase (No1) | acetate [mitochondrion] + ATP [mitochondrion] + CoA [mitochondrion] + 4.4516e-06 prot_Q01574 [cytoplasm] → acetyl-CoA [mitochondrion] + AMP [mitochondrion] + diphosphate [mitochondrion] | several | - | ACS1 [YAL054C] | -
r_0104No1: acetyl-CoA C-acetyltransferase (No1) | 2 acetyl-CoA [mitochondrion] + 3.0864e-07 prot_P41338 [cytoplasm] → acetoacetyl-CoA [mitochondrion] + CoA [mitochondrion] | several | - | ERG10 [YPL028W] | -
r_0560No1: hydroxymethylglutaryl CoA synthase (No1) | acetoacetyl-CoA [mitochondrion] + acetyl-CoA [mitochondrion] + H2O [mitochondrion] + 0.00066934 prot_P54839 [cytoplasm] → 3-hydroxy-3-methylglutaryl-CoA [mitochondrion] + CoA [mitochondrion] + H+ [mitochondrion] | several | - | ERG13 [YML126C] | -
r_0104_REVNo1: acetyl-CoA C-acetyltransferase (reversible) (No1) | acetoacetyl-CoA [mitochondrion] + CoA [mitochondrion] + 5.5556e-11 prot_P41338 [cytoplasm] → 2 acetyl-CoA [mitochondrion] | several | - | ERG10 [YPL028W] | -
r_0108No1: acetyl-Coa carboxylase (No1) | acetyl-CoA [mitochondrion] + ATP [mitochondrion] + bicarbonate [mitochondrion] + 2.354e-05 prot_P32874 [cytoplasm] → ADP [mitochondrion] + H+ [mitochondrion] + malonyl-CoA [mitochondrion] + phosphate [mitochondrion] | several | - | HFA1 [YMR207C] | -
r_0175No2: aldehyde dehydrogenase (acetylaldehyde, NADP) (No2) | 7.7375e-06 prot_P46367 [cytoplasm] + pmet_r_0175 [mitochondrion] → acetate [mitochondrion] + 2 H+ [mitochondrion] + NADPH [mitochondrion] | several | - | ALD4 [YOR374W] | -
arm_r_0178: aldehyde dehydrogenase (indole-3-acetaldehyde, NADP) (arm) | H2O + indol-3-ylacetaldehyde + NADP(+) → pmet_r_0178 | mitochondrion | - | ALD5 [YER073W] or ALD4 [YOR374W] | -
r_0178No1: aldehyde dehydrogenase (indole-3-acetaldehyde, NADP) (No1) | 3.9085e-06 prot_P40047 [cytoplasm] + pmet_r_0178 [mitochondrion] → 2 H+ [mitochondrion] + indole-3-acetate [mitochondrion] + NADPH [mitochondrion] | several | - | ALD5 [YER073W] | -
r_0178No2: aldehyde dehydrogenase (indole-3-acetaldehyde, NADP) (No2) | 3.9085e-06 prot_P46367 [cytoplasm] + pmet_r_0178 [mitochondrion] → 2 H+ [mitochondrion] + indole-3-acetate [mitochondrion] + NADPH [mitochondrion] | several | - | ALD4 [YOR374W] | -
r_2131No1: isocitrate dehydrogenase (No1) | isocitrate [mitochondrion] + NADP(+) [mitochondrion] + 9.9206e-06 prot_P21954 [cytoplasm] → 2-oxoglutarate [mitochondrion] + CO2 [mitochondrion] + NADPH [mitochondrion] | several | - | IDP1 [YDL066W] | -
arm_r_0761_REV: N-acteylglutamate synthase (reversible) (arm) | CoA + H+ + N-acetyl-L-glutamate → pmet_r_0761_REV | mitochondrion | - | ARG2 [YJL071W] or ARG7 [YMR062C] | -
r_0761_REVNo1: N-acteylglutamate synthase (reversible) (No1) | 0.00035613 prot_P40360 [cytoplasm] + pmet_r_0761_REV [mitochondrion] → acetyl-CoA [mitochondrion] + L-glutamate [mitochondrion] | several | - | ARG2 [YJL071W] | -
r_0818No1: ornithine transacetylase (No1) | L-glutamate [mitochondrion] + N(2)-acetyl-L-ornithine [mitochondrion] + 1.58329e-05 prot_Q04728 [cytoplasm] → N-acetyl-L-glutamate [mitochondrion] + ornithine [mitochondrion] | several | - | ARG7 [YMR062C] | -
r_0761_REVNo2: N-acteylglutamate synthase (reversible) (No2) | 1.3291e-05 prot_Q04728 [cytoplasm] + pmet_r_0761_REV [mitochondrion] → acetyl-CoA [mitochondrion] + L-glutamate [mitochondrion] | several | - | ARG7 [YMR062C] | -
r_0761No2: N-acteylglutamate synthase (No2) | pmet_r_0761 [mitochondrion] + 0.0012626 prot_Q04728 [cytoplasm] → CoA [mitochondrion] + H+ [mitochondrion] + N-acetyl-L-glutamate [mitochondrion] | several | - | ARG7 [YMR062C] | -
r_0280_REVNo1: cis-aconitate(3-) to isocitrate (reversible) (No1) | isocitrate [mitochondrion] + 1.9384e-06 prot_P19414 [cytoplasm] → cis-aconitate [mitochondrion] + H2O [mitochondrion] | several | - | ACO1 [YLR304C] | -
r_0302_REVNo1: citrate to cis-aconitate(3-) (reversible) (No1) | cis-aconitate [mitochondrion] + H2O [mitochondrion] + 1.9384e-06 prot_P19414 [cytoplasm] → citrate [mitochondrion] | several | - | ACO1 [YLR304C] | -
r_0300No2: citrate synthase (No2) | 1.9659e-06 prot_P43635 [cytoplasm] + pmet_r_0300 [mitochondrion] → citrate [mitochondrion] + CoA [mitochondrion] + H+ [mitochondrion] | several | - | CIT3 [YPR001W] | -
r_0713_REVNo1: malate dehydrogenase (reversible) (No1) | H+ [mitochondrion] + NADH [mitochondrion] + oxaloacetate [mitochondrion] + 1.4589e-06 prot_P17505 [cytoplasm] → (S)-malate [mitochondrion] + NAD [mitochondrion] | several | - | MDH1 [YKL085W] | -
r_0451_REVNo1: fumarase (reversible) (No1) | (S)-malate [mitochondrion] + 2.6838e-07 prot_P08417 [cytoplasm] → fumarate [mitochondrion] + H2O [mitochondrion] | several | - | FUM1 [YPL262W] | -
arm_r_1021_REV: succinate dehydrogenase (ubiquinone-6) (reversible) (arm) | fumarate + ubiquinol-6 → pmet_r_1021_REV | mitochondrion | - | (SDH4 [YDR178W] and SDH9 [YJL045W] and SDH3 [YKL141W] and SDH2 [YLL041C]) or (SDH4 [YDR178W] and SDH3 [YKL141W] and SDH1 [YKL148C] and SDH2 [YLL041C]) or (SHH4 [YLR164W] and SDH9 [YJL045W] and SDH3 [YKL141W] and SDH2 [YLL041C]) | -
r_1021_REVNo1: succinate dehydrogenase (ubiquinone-6) (reversible) (No1) | 3.4897e-06 prot_P21801 [cytoplasm] + 3.4897e-06 prot_P33421 [cytoplasm] + 3.4897e-06 prot_P37298 [cytoplasm] + 3.4897e-06 prot_P47052 [cytoplasm] + pmet_r_1021_REV [mitochondrion] → succinate [mitochondrion] + ubiquinone-6 [mitochondrion] | several | - | SDH4 [YDR178W] and SDH9 [YJL045W] and SDH3 [YKL141W] and SDH2 [YLL041C] | -
r_1021_REVNo2: succinate dehydrogenase (ubiquinone-6) (reversible) (No2) | 3.4897e-06 prot_P21801 [cytoplasm] + 3.4897e-06 prot_P33421 [cytoplasm] + 3.4897e-06 prot_P37298 [cytoplasm] + 3.4897e-06 prot_Q00711 [cytoplasm] + pmet_r_1021_REV [mitochondrion] → succinate [mitochondrion] + ubiquinone-6 [mitochondrion] | several | - | SDH4 [YDR178W] and SDH3 [YKL141W] and SDH1 [YKL148C] and SDH2 [YLL041C] | -
r_1021_REVNo3: succinate dehydrogenase (ubiquinone-6) (reversible) (No3) | 3.4897e-06 prot_P21801 [cytoplasm] + 3.4897e-06 prot_P33421 [cytoplasm] + 3.4897e-06 prot_P47052 [cytoplasm] + 3.4897e-06 prot_Q06236 [cytoplasm] + pmet_r_1021_REV [mitochondrion] → succinate [mitochondrion] + ubiquinone-6 [mitochondrion] | several | - | SHH4 [YLR164W] and SDH9 [YJL045W] and SDH3 [YKL141W] and SDH2 [YLL041C] | -
r_1021No2: succinate dehydrogenase (ubiquinone-6) (No2) | pmet_r_1021 [mitochondrion] + 1.6633e-06 prot_P21801 [cytoplasm] + 1.6633e-06 prot_P33421 [cytoplasm] + 1.6633e-06 prot_P37298 [cytoplasm] + 1.6633e-06 prot_Q00711 [cytoplasm] → fumarate [mitochondrion] + ubiquinol-6 [mitochondrion] | several | - | SDH4 [YDR178W] and SDH3 [YKL141W] and SDH1 [YKL148C] and SDH2 [YLL041C] | -
r_1021No3: succinate dehydrogenase (ubiquinone-6) (No3) | pmet_r_1021 [mitochondrion] + 1.6633e-06 prot_P21801 [cytoplasm] + 1.6633e-06 prot_P33421 [cytoplasm] + 1.6633e-06 prot_P47052 [cytoplasm] + 1.6633e-06 prot_Q06236 [cytoplasm] → fumarate [mitochondrion] + ubiquinol-6 [mitochondrion] | several | - | SHH4 [YLR164W] and SDH9 [YJL045W] and SDH3 [YKL141W] and SDH2 [YLL041C] | -
r_0069No1: 4-hydroxy-L-threonine synthase (No1) | 4-(phosphonooxy)-L-threonine + H2O + 7.9365e-05 prot_P16120 → 4-hydroxy-L-threonine + phosphate | cytoplasm | - | THR4 [YCR053W] | -
r_0100No1: acetyl-CoA C-acyltransferase (palmitoyl-CoA) (No1) | 3-oxooctadecanoyl-CoA [peroxisome] + CoA [peroxisome] + 1.8769e-05 prot_P27796 [cytoplasm] → acetyl-CoA [peroxisome] + palmitoyl-CoA [peroxisome] | several | - | POT1 [YIL160C] | -
r_0301No1: citrate synthase, peroxisomal (No1) | acetyl-CoA [peroxisome] + H2O [peroxisome] + oxaloacetate [peroxisome] + 2.4802e-05 prot_P08679 [cytoplasm] → citrate [peroxisome] + CoA [peroxisome] + H+ [peroxisome] | several | - | CIT2 [YCR005C] | -
r_0717No1: malate synthase (No1) | acetyl-CoA [peroxisome] + glyoxylate [peroxisome] + H2O [peroxisome] + 1.4468e-05 prot_P30952 [cytoplasm] → (S)-malate [peroxisome] + CoA [peroxisome] + H+ [peroxisome] | several | - | MLS1 [YNL117W] | -
r_0715No1: malate dehydrogenase, peroxisomal (No1) | (S)-malate [peroxisome] + NAD [peroxisome] + 1.5432e-05 prot_P32419 [cytoplasm] → H+ [peroxisome] + NADH [peroxisome] + oxaloacetate [peroxisome] | several | - | MDH3 [YDL078C] | -
r_0218_REVNo1: aspartate transaminase (reversible) (No1) | L-glutamate [peroxisome] + oxaloacetate [peroxisome] + 4.8393e-07 prot_P23542 [cytoplasm] → 2-oxoglutarate [peroxisome] + L-aspartate [peroxisome] | several | - | AAT2 [YLR027C] | -
r_0218No1: aspartate transaminase (No1) | 2-oxoglutarate [peroxisome] + L-aspartate [peroxisome] + 8.6266e-07 prot_P23542 [cytoplasm] → L-glutamate [peroxisome] + oxaloacetate [peroxisome] | several | - | AAT2 [YLR027C] | -
r_1065No1: tyrosine transaminase (No1) | 3-(4-hydroxyphenyl)pyruvate [peroxisome] + L-glutamate [peroxisome] + 4.1459e-07 prot_P23542 [cytoplasm] → 2-oxoglutarate [peroxisome] + L-tyrosine [peroxisome] | several | - | AAT2 [YLR027C] | -
r_0683No1: L-erythro-4-hydroxyglutamate:2-oxoglutarate aminotransferase (No1) | 2-oxoglutarate [peroxisome] + erythro-4-hydroxy-L-glutamic acid [peroxisome] + 8.6266e-07 prot_P23542 [cytoplasm] → 4-hydroxy-2-oxoglutarate [peroxisome] + L-glutamate [peroxisome] | several | - | AAT2 [YLR027C] | -
r_0715_REVNo1: malate dehydrogenase, peroxisomal (reversible) (No1) | H+ [peroxisome] + NADH [peroxisome] + oxaloacetate [peroxisome] + 3.2413e-08 prot_P32419 [cytoplasm] → (S)-malate [peroxisome] + NAD [peroxisome] | several | - | MDH3 [YDL078C] | -
r_0123No1: acyl-CoA oxidase (hexadecanoyl-CoA) (No1) | oxygen [peroxisome] + palmitoyl-CoA [peroxisome] + 3.5613e-06 prot_P13711 [cytoplasm] → hexadec-2-enoyl-CoA [peroxisome] + hydrogen peroxide [peroxisome] | several | - | POX1 [YGL205W] | -
r_0847No1: peroxisomal acyl-CoA thioesterase (No1) | H2O [peroxisome] + palmitoyl-CoA [peroxisome] + 0.0075075 prot_P41903 [cytoplasm] → CoA [peroxisome] + H+ [peroxisome] + palmitate [peroxisome] | several | - | TES1 [YJR019C] | -
r_0101No1: acetyl-CoA C-acyltransferase (tetracosanoyl-CoA) (No1) | 3-oxohexacosanoyl-CoA [peroxisome] + CoA [peroxisome] + 1.8769e-05 prot_P27796 [cytoplasm] → acetyl-CoA [peroxisome] + tetracosanoyl-CoA [peroxisome] | several | - | POT1 [YIL160C] | -
r_2241No1: acyl-CoA oxidase (tetracosanoyl-CoA) (No1) | oxygen [peroxisome] + tetracosanoyl-CoA [peroxisome] + 3.2337e-05 prot_P13711 [cytoplasm] → hydrogen peroxide [peroxisome] + trans-tetracos-2-enoyl-CoA [peroxisome] | several | - | POX1 [YGL205W] | -
r_0102No1: acetyl-CoA C-acyltransferase (myristoyl-CoA) (No1) | 3-oxopalmitoyl-CoA [peroxisome] + CoA [peroxisome] + 1.8769e-05 prot_P27796 [cytoplasm] → acetyl-CoA [peroxisome] + myristoyl-CoA [peroxisome] | several | - | POT1 [YIL160C] | -
r_0125No1: acyl-CoA oxidase (tetradecanoyl-CoA) (No1) | myristoyl-CoA [peroxisome] + oxygen [peroxisome] + 3.2337e-05 prot_P13711 [cytoplasm] → hydrogen peroxide [peroxisome] + trans-tetradec-2-enoyl-CoA [peroxisome] | several | - | POX1 [YGL205W] | -
r_0848No1: peroxisomal acyl-CoA thioesterase (No1) | H2O [peroxisome] + myristoyl-CoA [peroxisome] + 3.1214e-06 prot_P41903 [cytoplasm] → CoA [peroxisome] + H+ [peroxisome] + myristate [peroxisome] | several | - | TES1 [YJR019C] | -
r_0105No1: acetyl-CoA C-acyltransferase (lauroyl-CoA) (No1) | 3-oxotetradecanoyl-CoA [peroxisome] + CoA [peroxisome] + 1.8769e-05 prot_P27796 [cytoplasm] → acetyl-CoA [peroxisome] + lauroyl-CoA [peroxisome] | several | - | POT1 [YIL160C] | -
r_0121No1: acyl-CoA oxidase (dodecanoyl-CoA) (No1) | lauroyl-CoA [peroxisome] + oxygen [peroxisome] + 3.2337e-05 prot_P13711 [cytoplasm] → hydrogen peroxide [peroxisome] + trans-dodec-2-enoyl-CoA [peroxisome] | several | - | POX1 [YGL205W] | -
r_0845No1: peroxisomal acyl-CoA thioesterase (No1) | H2O [peroxisome] + lauroyl-CoA [peroxisome] + 2.7421e-05 prot_P41903 [cytoplasm] → CoA [peroxisome] + H+ [peroxisome] + laurate [peroxisome] | several | - | TES1 [YJR019C] | -
r_0106No1: acetyl-CoA C-acyltransferase (octanoyl-CoA) (No1) | 3-oxodecanoyl-CoA [peroxisome] + CoA [peroxisome] + 1.8769e-05 prot_P27796 [cytoplasm] → acetyl-CoA [peroxisome] + octanoyl-CoA [peroxisome] | several | - | POT1 [YIL160C] | -
r_0850No1: peroxisomal acyl-CoA thioesterase (No1) | H2O [peroxisome] + octanoyl-CoA [peroxisome] + 3.1214e-06 prot_P41903 [cytoplasm] → CoA [peroxisome] + H+ [peroxisome] + octanoate [peroxisome] | several | - | TES1 [YJR019C] | -
r_2238No1: acyl-CoA oxidase (octanoyl-CoA) (No1) | octanoyl-CoA [peroxisome] + oxygen [peroxisome] + 8.0051e-05 prot_P13711 [cytoplasm] → hydrogen peroxide [peroxisome] + trans-oct-2-enoyl-CoA [peroxisome] | several | - | POX1 [YGL205W] | -
r_0107No1: acetyl-CoA C-acyltransferase (decanoyl-CoA) (No1) | 3-oxolauroyl-CoA [peroxisome] + CoA [peroxisome] + 1.8769e-05 prot_P27796 [cytoplasm] → acetyl-CoA [peroxisome] + decanoyl-CoA [peroxisome] | several | - | POT1 [YIL160C] | -
r_0120No1: acyl-CoA oxidase (decanoyl-CoA) (No1) | decanoyl-CoA [peroxisome] + oxygen [peroxisome] + 0.00018155 prot_P13711 [cytoplasm] → hydrogen peroxide [peroxisome] + trans-dec-2-enoyl-CoA [peroxisome] | several | - | POX1 [YGL205W] | -
r_0844No1: peroxisomal acyl-CoA thioesterase (No1) | decanoyl-CoA [peroxisome] + H2O [peroxisome] + 3.1214e-06 prot_P41903 [cytoplasm] → CoA [peroxisome] + decanoate [peroxisome] + H+ [peroxisome] | several | - | TES1 [YJR019C] | -
r_0114No1: acetyl-CoA synthetase nuclear (No1) | acetate [nucleus] + ATP [nucleus] + CoA [nucleus] + 4.4516e-06 prot_P52910 [cytoplasm] → acetyl-CoA [nucleus] + AMP [nucleus] + diphosphate [nucleus] | several | - | ACS2 [YLR153C] | -
r_0122No1: acyl-CoA oxidase (hexacosanoyl-CoA) (No1) | hexacosanoyl-CoA [peroxisome] + oxygen [peroxisome] + 3.2337e-05 prot_P13711 [cytoplasm] → hydrogen peroxide [peroxisome] + trans-hexacos-2-enoyl-CoA [peroxisome] | several | - | POX1 [YGL205W] | -
r_0143No1: adenosine monophosphate deaminase (No1) | AMP + H+ + H2O + 5.8492e-07 prot_P15274 → ammonium + IMP | cytoplasm | - | AMD1 [YML035C] | -
arm_r_0148: adenylate kinase (arm) | AMP + ATP → pmet_r_0148 | cytoplasm | - | FAP7 [YDL166C] or ADK1 [YDR226W] | -
r_0148No1: adenylate kinase (No1) | pmet_r_0148 + 5.5556e-06 prot_Q12055 → 2 ADP | cytoplasm | - | FAP7 [YDL166C] | -
r_0148No2: adenylate kinase (No2) | pmet_r_0148 + 5.5556e-06 prot_P07170 → 2 ADP | cytoplasm | - | ADK1 [YDR226W] | -
r_0149No1: adenylate kinase (No1) | AMP [mitochondrion] + ATP [mitochondrion] + 2.3742e-06 prot_P26364 [cytoplasm] → 2 ADP [mitochondrion] | several | - | ADK2 [YER170W] | -
r_0150No1: adenylate kinase (GTP) (No1) | AMP [mitochondrion] + GTP [mitochondrion] + 2.3742e-06 prot_P26364 [cytoplasm] → ADP [mitochondrion] + GDP [mitochondrion] | several | - | ADK2 [YER170W] | -
arm_r_0165: mitochondrial alcohol dehydrogenase (arm) | acetaldehyde + H+ + NADH → pmet_r_0165 | mitochondrion | - | ADH4 [YGL256W] or ADH3 [YMR083W] | -
r_0165No1: mitochondrial alcohol dehydrogenase (No1) | pmet_r_0165 [mitochondrion] + 3.0864e-07 prot_P10127 [cytoplasm] → ethanol [mitochondrion] + NAD [mitochondrion] | several | - | ADH4 [YGL256W] | -
r_0165No2: mitochondrial alcohol dehydrogenase (No2) | pmet_r_0165 [mitochondrion] + 9.8155e-07 prot_P07246 [cytoplasm] → ethanol [mitochondrion] + NAD [mitochondrion] | several | - | ADH3 [YMR083W] | -
arm_r_0167: aldehyde dehydrogenase (2-methylbutanol, NAD) (arm) | 2-methylbutanal + H+ + NADH → pmet_r_0167 | mitochondrion | - | ADH4 [YGL256W] or ADH3 [YMR083W] | -
r_0167No1: aldehyde dehydrogenase (2-methylbutanol, NAD) (No1) | 3.0864e-07 prot_P10127 [cytoplasm] + pmet_r_0167 [mitochondrion] → 2-methylbutanol [mitochondrion] + NAD [mitochondrion] | several | - | ADH4 [YGL256W] | -
r_0167No2: aldehyde dehydrogenase (2-methylbutanol, NAD) (No2) | 3.1281e-05 prot_P07246 [cytoplasm] + pmet_r_0167 [mitochondrion] → 2-methylbutanol [mitochondrion] + NAD [mitochondrion] | several | - | ADH3 [YMR083W] | -
arm_r_0169: aldehyde dehydrogenase (2-phenylethanol, NAD) (arm) | H+ + NADH + phenylacetaldehyde → pmet_r_0169 | cytoplasm | - | ADH5 [YBR145W] or SFA1 [YDL168W] or ADH1 [YOL086C] | -
r_0169No1: aldehyde dehydrogenase (2-phenylethanol, NAD) (No1) | 3.1281e-05 prot_P38113 + pmet_r_0169 → 2-phenylethanol + NAD | cytoplasm | - | ADH5 [YBR145W] | -
r_0169No2: aldehyde dehydrogenase (2-phenylethanol, NAD) (No2) | 8.0515e-06 prot_P32771 + pmet_r_0169 → 2-phenylethanol + NAD | cytoplasm | - | SFA1 [YDL168W] | -
r_0169No3: aldehyde dehydrogenase (2-phenylethanol, NAD) (No3) | 3.0864e-07 prot_P00330 + pmet_r_0169 → 2-phenylethanol + NAD | cytoplasm | - | ADH1 [YOL086C] | -
arm_r_0170: aldehyde dehydrogenase (2-phenylethanol, NAD) (arm) | H+ + NADH + phenylacetaldehyde → pmet_r_0170 | mitochondrion | - | ADH4 [YGL256W] or ADH3 [YMR083W] | -
r_0170No1: aldehyde dehydrogenase (2-phenylethanol, NAD) (No1) | 3.0864e-07 prot_P10127 [cytoplasm] + pmet_r_0170 [mitochondrion] → 2-phenylethanol [mitochondrion] + NAD [mitochondrion] | several | - | ADH4 [YGL256W] | -
r_0170No2: aldehyde dehydrogenase (2-phenylethanol, NAD) (No2) | 3.1281e-05 prot_P07246 [cytoplasm] + pmet_r_0170 [mitochondrion] → 2-phenylethanol [mitochondrion] + NAD [mitochondrion] | several | - | ADH3 [YMR083W] | -
arm_r_0171: aldehyde dehydrogenase (2-phenylethanol, NADP) (arm) | H+ + NADPH + phenylacetaldehyde → pmet_r_0171 | cytoplasm | - | ADH7 [YCR105W] or ADH6 [YMR318C] | -
r_0171No1: aldehyde dehydrogenase (2-phenylethanol, NADP) (No1) | 4.2735e-05 prot_P25377 + pmet_r_0171 → 2-phenylethanol + NADP(+) | cytoplasm | - | ADH7 [YCR105W] | -
r_0171No2: aldehyde dehydrogenase (2-phenylethanol, NADP) (No2) | 3.0864e-07 prot_Q04894 + pmet_r_0171 → 2-phenylethanol + NADP(+) | cytoplasm | - | ADH6 [YMR318C] | -
arm_r_0172: aldehyde dehydrogenase (3-aminopropanal, NAD) (arm) | 3-aminopropanal + H2O + NAD → pmet_r_0172 | cytoplasm | - | HFD1 [YMR110C] or ALD3 [YMR169C] or ALD2 [YMR170C] | -
r_0172No1: aldehyde dehydrogenase (3-aminopropanal, NAD) (No1) | pmet_r_0172 + 4.1152e-06 prot_Q04458 → beta-alanine + 2 H+ + NADH | cytoplasm | - | HFD1 [YMR110C] | -
r_0172No2: aldehyde dehydrogenase (3-aminopropanal, NAD) (No2) | pmet_r_0172 + 4.1152e-06 prot_P54114 → beta-alanine + 2 H+ + NADH | cytoplasm | - | ALD3 [YMR169C] | -
r_0172No3: aldehyde dehydrogenase (3-aminopropanal, NAD) (No3) | pmet_r_0172 + 8.7627e-06 prot_P47771 → beta-alanine + 2 H+ + NADH | cytoplasm | - | ALD2 [YMR170C] | -
r_0174No1: aldehyde dehydrogenase (acetylaldehyde, NAD) (No1) | acetaldehyde [mitochondrion] + H2O [mitochondrion] + NAD [mitochondrion] + 7.7375e-06 prot_P46367 [cytoplasm] → acetate [mitochondrion] + 2 H+ [mitochondrion] + NADH [mitochondrion] | several | - | ALD4 [YOR374W] | -
r_0176No1: aldehyde dehydrogenase (indole-3-acetaldehyde, NAD) (No1) | H2O [mitochondrion] + indol-3-ylacetaldehyde [mitochondrion] + NAD [mitochondrion] + 3.9085e-06 prot_P46367 [cytoplasm] → 2 H+ [mitochondrion] + indole-3-acetate [mitochondrion] + NADH [mitochondrion] | several | - | ALD4 [YOR374W] | -
arm_r_0180: aldehyde dehydrogenase (isoamyl alcohol, NAD) (arm) | 3-methylbutanal + H+ + NADH → pmet_r_0180 | mitochondrion | - | ADH4 [YGL256W] or ADH3 [YMR083W] | -
r_0180No1: aldehyde dehydrogenase (isoamyl alcohol, NAD) (No1) | 3.0864e-07 prot_P10127 [cytoplasm] + pmet_r_0180 [mitochondrion] → isoamylol [mitochondrion] + NAD [mitochondrion] | several | - | ADH4 [YGL256W] | -
r_0180No2: aldehyde dehydrogenase (isoamyl alcohol, NAD) (No2) | 3.1281e-05 prot_P07246 [cytoplasm] + pmet_r_0180 [mitochondrion] → isoamylol [mitochondrion] + NAD [mitochondrion] | several | - | ADH3 [YMR083W] | -
arm_r_0183: aldehyde dehydrogenase (isobutyl alcohol, NAD) (arm) | H+ + isobutyraldehyde + NADH → pmet_r_0183 | mitochondrion | - | ADH4 [YGL256W] or ADH3 [YMR083W] | -
r_0183No1: aldehyde dehydrogenase (isobutyl alcohol, NAD) (No1) | 3.0864e-07 prot_P10127 [cytoplasm] + pmet_r_0183 [mitochondrion] → isobutanol [mitochondrion] + NAD [mitochondrion] | several | - | ADH4 [YGL256W] | -
r_0183No2: aldehyde dehydrogenase (isobutyl alcohol, NAD) (No2) | 3.1281e-05 prot_P07246 [cytoplasm] + pmet_r_0183 [mitochondrion] → isobutanol [mitochondrion] + NAD [mitochondrion] | several | - | ADH3 [YMR083W] | -
arm_r_0185: aldehyde dehydrogenase (phenylacetaldehyde, NAD) (arm) | H2O + NAD + phenylacetaldehyde → pmet_r_0185 | cytoplasm | - | ALD3 [YMR169C] or ALD2 [YMR170C] | -
r_0185No1: aldehyde dehydrogenase (phenylacetaldehyde, NAD) (No1) | 5.5556e-06 prot_P54114 + pmet_r_0185 → 2 H+ + NADH + phenylacetic acid | cytoplasm | - | ALD3 [YMR169C] | -
r_0185No2: aldehyde dehydrogenase (phenylacetaldehyde, NAD) (No2) | 8.7627e-06 prot_P47771 + pmet_r_0185 → 2 H+ + NADH + phenylacetic acid | cytoplasm | - | ALD2 [YMR170C] | -
arm_r_0187: aldehyde dehydrogenase (tryptophol, NAD) (arm) | H+ + indol-3-ylacetaldehyde + NADH → pmet_r_0187 | mitochondrion | - | ADH4 [YGL256W] or ADH3 [YMR083W] | -
r_0187No1: aldehyde dehydrogenase (tryptophol, NAD) (No1) | 3.0864e-07 prot_P10127 [cytoplasm] + pmet_r_0187 [mitochondrion] → NAD [mitochondrion] + tryptophol [mitochondrion] | several | - | ADH4 [YGL256W] | -
r_0187No2: aldehyde dehydrogenase (tryptophol, NAD) (No2) | 3.1281e-05 prot_P07246 [cytoplasm] + pmet_r_0187 [mitochondrion] → NAD [mitochondrion] + tryptophol [mitochondrion] | several | - | ADH3 [YMR083W] | -
r_0201No1: Aminobutyraldehyde dehydrogenase (No1) | 4-aminobutanal [mitochondrion] + H2O [mitochondrion] + NAD [mitochondrion] + 3.9085e-06 prot_P46367 [cytoplasm] → gamma-aminobutyrate [mitochondrion] + 2 H+ [mitochondrion] + NADH [mitochondrion] | several | - | ALD4 [YOR374W] | -
r_0242No1: C-5 sterol desaturase (No1) | episterol + H+ + NADPH + oxygen + 0.018519 prot_P32353 → ergosta-5,7,24(28)-trien-3beta-ol + 2 H2O + NADP(+) | cytoplasm | - | ERG3 [YLR056W] | -
r_0255No1: catalase (No1) | 2 hydrogen peroxide + 3.268e-10 prot_P06115 → 2 H2O + oxygen | cytoplasm | - | CTT1 [YGR088W] | -
r_0256No1: catalase (No1) | 2 hydrogen peroxide [peroxisome] + 3.268e-10 prot_P15202 [cytoplasm] → 2 H2O [peroxisome] + oxygen [peroxisome] | several | - | CTA1 [YDR256C] | -
r_0312No1: cysteine synthase (No1) | hydrogen sulfide + O-acetyl-L-serine + 1.1973e-06 prot_P06106 → acetate + H+ + L-cysteine | cytoplasm | - | MET17 [YLR303W] | -
r_0311No1: cystathionine gamma-synthase (No1) | L-cysteine + O-acetyl-L-homoserine + 2.2957e-06 prot_P47164 → acetate + H+ + L-cystathionine | cytoplasm | - | STR2 [YJR130C] | -
arm_r_0308: cystathionine b-lyase (arm) | H2O + L-cystathionine → pmet_r_0308 | cytoplasm | - | IRC7 [YFR055W] or STR3 [YGL184C] | -
r_0308No1: cystathionine b-lyase (No1) | pmet_r_0308 + 0.00030525 prot_P43623 → ammonium + L-homocysteine + pyruvate | cytoplasm | - | IRC7 [YFR055W] | -
r_0085No1: 5-methyltetrahydropteroyltriglutamate-homocysteine S-methyltransferase (No1) | 5-methyltetrahydropteroyltri-L-glutamic acid + L-homocysteine + 0.00084175 prot_P05694 → L-methionine + tetrahydropteroyltri-L-glutamic acid | cytoplasm | - | MET6 [YER091C] | -
arm_r_0726: methionine adenosyltransferase (arm) | ATP + H2O + L-methionine → pmet_r_0726 | cytoplasm | - | SAM2 [YDR502C] or SAM1 [YLR180W] | -
r_0726No1: methionine adenosyltransferase (No1) | pmet_r_0726 + 3.1458 prot_P19358 → diphosphate + phosphate + S-adenosyl-L-methionine | cytoplasm | - | SAM2 [YDR502C] | -
arm_r_0544: homocysteine S-methyltransferase (arm) | L-homocysteine + S-adenosyl-L-methionine → pmet_r_0544 | cytoplasm | - | MHT1 [YLL062C] or SAM4 [YPL273W] | -
r_0544No1: homocysteine S-methyltransferase (No1) | pmet_r_0544 + 0.00073099 prot_Q12525 → H+ + L-methionine + S-adenosyl-L-homocysteine | cytoplasm | - | MHT1 [YLL062C] | -
r_0544No2: homocysteine S-methyltransferase (No2) | pmet_r_0544 + 0.00073099 prot_Q08985 → H+ + L-methionine + S-adenosyl-L-homocysteine | cytoplasm | - | SAM4 [YPL273W] | -
r_0986No1: S-adenosyl-methionine delta-24-sterol-c-methyltransferase (No1) | S-adenosyl-L-methionine + zymosterol + 0.025253 prot_P25087 → fecosterol + H+ + S-adenosyl-L-homocysteine | cytoplasm | - | ERG6 [YML008C] | -
r_1082No1: uroporphyrinogen methyltransferase (No1) | 2 S-adenosyl-L-methionine + uroporphyrinogen III + 7.3099e-06 prot_P36150 → H+ + precorrin-2 + 2 S-adenosyl-L-homocysteine | cytoplasm | - | MET1 [YKR069W] | -
r_0998No1: sirohydrochlorin dehydrogenase (No1) | NAD + precorrin-2 + 1.2022e-05 prot_P15807 → H+ + NADH + sirohydrochlorin | cytoplasm | - | MET8 [YBR213W] | -
r_0999No1: sirohydrochlorin ferrochetalase (No1) | iron(2+) + sirohydrochlorin + 1.2022e-05 prot_P15807 → 3 H+ + siroheme | cytoplasm | - | MET8 [YBR213W] | -
r_0726No2: methionine adenosyltransferase (No2) | pmet_r_0726 + 0.000476463 prot_P10659 → diphosphate + phosphate + S-adenosyl-L-methionine | cytoplasm | - | SAM1 [YLR180W] | -
r_0727No1: methionine synthase (No1) | 5-methyltetrahydrofolate + L-homocysteine + 7.93651e-05 prot_P05694 → H+ + L-methionine + THF | cytoplasm | - | MET6 [YER091C] | -
r_0308No2: cystathionine b-lyase (No2) | pmet_r_0308 + 0.00030525 prot_P53101 → ammonium + L-homocysteine + pyruvate | cytoplasm | - | STR3 [YGL184C] | -
r_0443No1: formaldehyde dehydrogenase (No1) | formaldehyde + glutathione + NAD + 0.00021701 prot_P32771 → H+ + NADH + S-formylglutathione | cytoplasm | - | SFA1 [YDL168W] | -
r_0463No1: glucan 1,4-alpha-glucosidase (No1) | glycogen + H2O + 2.17354e-07 prot_Q06625 → D-glucose | cytoplasm | - | GDB1 [YPR184W] | -
arm_r_0534: hexokinase (D-glucose:ATP) (arm) | ATP + D-glucose → pmet_r_0534 | cytoplasm | - | NGK1 [YLR446W] or GLK1 [YCL040W] or HXK1 [YFR053C] or HXK2 [YGL253W] | -
r_0534No1: hexokinase (D-glucose:ATP) (No1) | 0.00016633 prot_Q06204 + pmet_r_0534 → ADP + D-glucose 6-phosphate + H+ | cytoplasm | - | NGK1 [YLR446W] | -
r_0534No2: hexokinase (D-glucose:ATP) (No2) | pmet_r_0534 + 1.0138e-06 prot_P17709 → ADP + D-glucose 6-phosphate + H+ | cytoplasm | - | GLK1 [YCL040W] | -
r_0534No3: hexokinase (D-glucose:ATP) (No3) | 1.0138e-06 prot_P04806 + pmet_r_0534 → ADP + D-glucose 6-phosphate + H+ | cytoplasm | - | HXK1 [YFR053C] | -
r_0534No4: hexokinase (D-glucose:ATP) (No4) | 2.1924e-06 prot_P04807 + pmet_r_0534 → ADP + D-glucose 6-phosphate + H+ | cytoplasm | - | HXK2 [YGL253W] | -
r_0473No1: glutamate-5-semialdehyde dehydrogenase (No1) | H+ + L-gamma-glutamyl phosphate + NADPH + 3.1271e-06 prot_P54885 → L-glutamic 5-semialdehyde + NADP(+) + phosphate | cytoplasm | - | PRO2 [YOR323C] | -
r_0511No1: glycogen phosphorylase (No1) | glycogen + phosphate + 5.5006e-06 prot_P06738 → D-glucose 1-phosphate | cytoplasm | - | GPH1 [YPR160W] | -
r_0525No1: GTP cyclohydrolase II (No1) | GTP + 3 H2O + 6.43e-07 prot_P38066 → 2,5-diamino-4-hydroxy-6-(5-phosphoribosylamino)pyrimidine + diphosphate + formate + 2 H+ | cytoplasm | - | RIB1 [YBL033C] | -
arm_r_0533: hexokinase (D-fructose:ATP) (arm) | ATP + D-fructose → pmet_r_0533 | cytoplasm | - | NGK1 [YLR446W] or HXK1 [YFR053C] or HXK2 [YGL253W] | -
r_0533No1: hexokinase (D-fructose:ATP) (No1) | pmet_r_0533 + 4.4587e-06 prot_Q06204 → ADP + D-fructose 6-phosphate + H+ | cytoplasm | - | NGK1 [YLR446W] | -
r_0533No2: hexokinase (D-fructose:ATP) (No2) | pmet_r_0533 + 1.0138e-06 prot_P04806 → ADP + D-fructose 6-phosphate + H+ | cytoplasm | - | HXK1 [YFR053C] | -
r_0533No3: hexokinase (D-fructose:ATP) (No3) | pmet_r_0533 + 2.1924e-06 prot_P04807 → ADP + D-fructose 6-phosphate + H+ | cytoplasm | - | HXK2 [YGL253W] | -
arm_r_0535: hexokinase (D-mannose:ATP) (arm) | ATP + D-mannose → pmet_r_0535 | cytoplasm | - | NGK1 [YLR446W] or HXK1 [YFR053C] or HXK2 [YGL253W] | -
r_0535No1: hexokinase (D-mannose:ATP) (No1) | 4.4587e-06 prot_Q06204 + pmet_r_0535 → ADP + D-mannose 6-phosphate + H+ | cytoplasm | - | NGK1 [YLR446W] | -
r_0535No2: hexokinase (D-mannose:ATP) (No2) | 1.0138e-06 prot_P04806 + pmet_r_0535 → ADP + D-mannose 6-phosphate + H+ | cytoplasm | - | HXK1 [YFR053C] | -
r_0535No3: hexokinase (D-mannose:ATP) (No3) | 2.1924e-06 prot_P04807 + pmet_r_0535 → ADP + D-mannose 6-phosphate + H+ | cytoplasm | - | HXK2 [YGL253W] | -
r_0661No1: isocitrate dehydrogenase (NADP+), peroxisomal (No1) | isocitrate [peroxisome] + NADP(+) [peroxisome] + 4.7646e-06 prot_P53982 [cytoplasm] → 2-oxoglutarate [peroxisome] + CO2 [peroxisome] + NADPH [peroxisome] | several | - | IDP3 [YNL009W] | -
r_0675No1: L-allo-threonine aldolase (No1) | L-allothreonine + 6.4599e-06 prot_P37303 → acetaldehyde + L-glycine | cytoplasm | - | GLY1 [YEL046C] | -
r_0687No1: L-hydroxyproline reductase (NADP) (No1) | 1-pyrroline-3-hydroxy-5-carboxylic acid + 2 H+ + NADPH + 4.0026e-07 prot_P32263 → L-proline + NADP(+) | cytoplasm | - | PRO3 [YER023W] | -
r_0693No1: L-threonine deaminase (No1) | L-threonine [mitochondrion] + 9.6787e-07 prot_P00927 [cytoplasm] → 2-oxobutanoate [mitochondrion] + ammonium [mitochondrion] | several | - | ILV1 [YER086W] | -
arm_r_0016: 2-aceto-2-hydroxybutanoate synthase (arm) | 2-oxobutanoate + H+ + pyruvate → pmet_r_0016 | mitochondrion | - | (ILV6 [YCL009C] and ILV2 [YMR108W]) or ILV2 [YMR108W] | -
r_0016No1: 2-aceto-2-hydroxybutanoate synthase (No1) | pmet_r_0016 [mitochondrion] + 1.7253e-05 prot_P07342 [cytoplasm] + 1.7253e-05 prot_P25605 [cytoplasm] → (S)-2-acetyl-2-hydroxybutanoate [mitochondrion] + CO2 [mitochondrion] | several | - | ILV6 [YCL009C] and ILV2 [YMR108W] | -
r_0669No1: ketol-acid reductoisomerase (2-aceto-2-hydroxybutanoate) (No1) | (S)-2-acetyl-2-hydroxybutanoate [mitochondrion] + H+ [mitochondrion] + NADPH [mitochondrion] + 0.00028345 prot_P06168 [cytoplasm] → (2R,3R)-2,3-dihydroxy-3-methylpentanoate [mitochondrion] + NADP(+) [mitochondrion] | several | - | ILV5 [YLR355C] | -
r_0353No1: dihydroxy-acid dehydratase (2,3-dihydroxy-3-methylpentanoate) (No1) | (2R,3R)-2,3-dihydroxy-3-methylpentanoate [mitochondrion] + 1.1111e-05 prot_P39522 [cytoplasm] → (S)-3-methyl-2-oxopentanoate [mitochondrion] + H2O [mitochondrion] | several | - | ILV3 [YJR016C] | -